Rectum.out.p_ctg.gfa.seq.fa.len.circular.fa.058 (ParkinsonLab/ChickenGIT_modeling): fluoroacetate and fluorothreonine biosynthesis
Organism: an organism or community that the file does not name
3 reactions and 1 gene.

reaction | equation | compartment | EC | gene rule | PMID
rxn01446_c0: Deoxyguanosine:orthophosphate ribosyltransferase | Phosphate + Deoxyguanosine ⇌ deoxyribose-1-phosphate + Guanine | cytosol | 2.4.2.2, 2.4.2.4 | Rectum_out_p_ctg_gfa_seq_fa_len_circular_231284_232483 | -
rxn01799_c0: deoxyuridine:orthophosphate 2-deoxy-D-ribosyltransferase | Phosphate + Deoxyuridine ⇌ Uracil + deoxyribose-1-phosphate | cytosol | 2.4.2.2, 2.4.2.4 | Rectum_out_p_ctg_gfa_seq_fa_len_circular_231284_232483 | -
rxn01985_c0: Deoxyinosine:orthophosphate ribosyltransferase | Phosphate + Deoxyinosine ⇌ deoxyribose-1-phosphate + HYXN | cytosol | 2.4.2.2, 2.4.2.4 | Rectum_out_p_ctg_gfa_seq_fa_len_circular_231284_232483 | -